One subsystem of AGORA2 Escherichia coli IAI39, a genome-scale metabolic model of Escherichia coli IAI39, version 2.01: 5 reactions and 7 genes.

1. Dimethylallyltranstransferase, EC 2.5.1.1
   Dimethylallyl diphosphate + Isopentenyl diphosphate => Geranyl diphosphate + Diphosphate  (cytosol)
   Genes: ECIAI39_0255 and unknown genes and (ECIAI39_3682 or YP_002409585.1)

2. Geranyltranstransferase, EC 2.5.1.10
   Geranyl diphosphate + Isopentenyl diphosphate => Farnesyl diphosphate + Diphosphate  (cytosol)
   Genes: (ECIAI39_0255 and unknown genes and (ECIAI39_3682 or YP_002409585.1)) or ECIAI39_0255

3. Farnesyltranstransferase, EC 2.5.1.29
   Farnesyl diphosphate + Isopentenyl diphosphate => 2-trans,6-trans,10-trans-geranylgeranyl diphosphate(3-) + Diphosphate  (cytosol)
   Genes: YP_002409585.1 or ECIAI39_3682

4. Farnesyltranstransferase (Trans, Trans, Cis-Geranylgeranyl Diphosphate-Generating), EC 2.5.1.-
   Farnesyl diphosphate + Isopentenyl diphosphate => Diphosphate + trans,trans,cis-Geranylgeranyl diphosphate  (cytosol)
   Genes: ECIAI39_0177

5. Squalene epoxidase (nad[c])
   H+ + NADH + O2 + squalene => (S)-2,3-epoxysqualene + H2O + NAD+  (cytosol)
   Genes: YP_002407414.1 or YP_002409017.1 or YP_002407405.1

Genes: ECIAI39_0255, ECIAI39_3682, YP_002409585.1, ECIAI39_0177, YP_002407414.1, YP_002409017.1, YP_002407405.1

Subsystem: Cholesterol metabolism